Model Exported from COBRA Toolbox (emilpaulitz/PCM): Glutathione metabolism
Organism: an organism or community that the file does not name
8 reactions and 7 genes.

1. Isocitrate:NADP+ oxidoreductase (decarboxylating) (R00267), EC 1.1.1.42
   Nicotinamide adenine dinucleotide phosphate + Isocitrate <=> Nicotinamide adenine dinucleotide phosphate - reduced + CO2, carbon dioxide + alpha-Ketoglutarate, 2-Oxoglutarate  (chloroplast)

2. glutathione:NADP+ oxidoreductase (R00115), EC 1.8.1.7
   Nicotinamide adenine dinucleotide phosphate - reduced + H+, proton + Glutathione disulfide => Nicotinamide adenine dinucleotide phosphate + 2 Glutathione  (chloroplast)
   Genes: ATBla_1_3G50220

3. glutathione:hydrogen-peroxide oxidoreductase (R00274), EC 1.11.1.9
   Hydrogen peroxide + 2 Glutathione => 2 H2O, water + Glutathione disulfide  (chloroplast)
   Genes: At4g31870
   Note: Imported from aragem model, gpr from Uniprot

4. L-cysteinylglycine dipeptidase (R00899), EC 3.4.11.1, 3.4.11.2, 3.4.11.23, 3.4.13.-
   H2O, water + Cys-Gly => Glycine + Cysteine  (chloroplast)
   Genes: At4g30910 or At4g30920
   Note: Imported from aragem model, gpr from Uniprot

5. gamma-L-glutamyl-L-cysteine:glycine ligase (ADP-forming) (R00497), EC 6.3.2.3
   Adenosine 5-triphosphate + Glycine + gamma-L-Glutamyl-L-cysteine => Adenosine 5-diphosphate + Orthophosphate + Glutathione + 2 H+, proton  (chloroplast)
   Genes: At5g27380
   Note: Imported from aragem model, gpr from Uniprot

6. glutathione:dehydroascorbate oxidoreductase (R01108), EC 1.8.5.1
   2 Glutathione + Dehydroascorbate => Ascorbate + Glutathione disulfide  (chloroplast)
   Genes: At5g16710
   Note: Imported from aragem model, gpr from Uniprot

7. glutathione gamma-glutamylaminopeptidase (R00494), EC 3.4.19.13
   H2O, water + Glutathione => Glutamate + Cys-Gly  (chloroplast)
   Note: Evidence and GPR from Uniprot or BRENDA

8. L-glutamate:L-cysteine gamma-ligase (ADP-forming) (R00894), EC 6.3.2.2
   Adenosine 5-triphosphate + Glutamate + Cysteine => Adenosine 5-diphosphate + Orthophosphate + gamma-L-Glutamyl-L-cysteine  (chloroplast)
   Genes: ATBla_1_4G29940

Genes: ATBla_1_3G50220, ATBla_1_4G29940, At4g31870, At5g27380, At4g30910, At4g30920, At5g16710